One subsystem of Desulfovibrio desulfuricans G20 SEED model (ModelSEED/ProjectNotebooks), a genome-scale metabolic model of Desulfovibrio desulfuricans: 4 reactions and 3 genes.

reaction | equation | compartment | EC | gene rule | PMID
sedoheptulose 7-phosphate isomerase | Sedoheptulose7-phosphate ⇌ D-Glycero-D-manno-heptose7-phosphate | cytosol | 5.-.-.- | peg.2806 | -
D-glycero-D-manno-heptose 7-phosphate kinase | ATP + D-Glycero-D-manno-heptose7-phosphate ⇌ ADP + D-Glycero-D-manno-heptose1-7-bisphosphate | cytosol | 2.7.-.- | peg.534 | -
D-glycero-D-manno-hepose 1-phosphate adenyltransferase | ATP + D-Glycero-D-manno-heptose1-phosphate ⇌ PPi + ADP-D-glycero-D-manno-heptose | cytosol | 2.7.-.- | peg.534 | -
ADP-D-glycero-D-manno-heptose 6-epimerase | ADP-D-glycero-D-manno-heptose ⇌ ADP-L-glycero-D-manno-heptose | cytosol | 5.1.3.20 | peg.3539 | -

Genes: peg.534, peg.3539, peg.2806

Subsystem: LOS core oligosaccharide biosynthesis